target_model_Cluster34_linaridin_t1pks (kaist-sbml/gem): genome-scale metabolic model of an organism or community that the file does not name
File target_model_Cluster34_linaridin_t1pks.xml in the GitHub repository kaist-sbml/gem.

The model has 1889 reactions, 1855 metabolites and 1683 genes. Metabolites by compartment: cytoplasm 1431, extracellular 424.

Subsystems (reactions, genes):
- Cell Envelope Biosynthesis: 228, 83
- Exchange: 205, 0
- Cofactor and Prosthetic Group Biosynthesis: 197, 185
- Glycerophospholipid Metabolism: 194, 17
- Transport, Membrane: 162, 346
- Alternate Carbon Metabolism: 97, 175
- Nucleotide Salvage Pathway: 97, 45
- Membrane Lipid Metabolism: 45, 54
- Inorganic Ion Transport and Metabolism: 44, 124
- Reactions with no subsystem: 36, 101
- Arginine and Proline Metabolism: 35, 68
- Valine, Leucine, and Isoleucine Metabolism: 31, 73
- Tyrosine, Tryptophan, and Phenylalanine Metabolism: 28, 31
- Purine and Pyrimidine Biosynthesis: 21, 24
- Glycolysis/Gluconeogenesis: 20, 39
- Metabolism of xenobiotics by cytochrome P450: 19, 8
- Threonine and Lysine Metabolism: 18, 57
- tRNA Charging: 18, 25
- Methionine Metabolism: 17, 16
- Oxidative Phosphorylation: 16, 77
- Pentose Phosphate Pathway: 14, 25
- Histidine Metabolism: 13, 18
- Unassigned: 13, 51
- Galactose metabolism: 13, 6
- Cysteine Metabolism: 11, 24
- Murein Recycling: 11, 9
- Citric Acid Cycle: 10, 23
- Murein Biosynthesis: 10, 9
- Cysteine and methionine metabolism: 9, 7
- Amino sugar and nucleotide sugar metabolism: 9, 13
- Anaplerotic Reactions: 8, 9
- Folate Metabolism: 8, 35
- Glycine and Serine Metabolism: 8, 16
- Fructose and mannose metabolism: 8, 9
- Steroid hormone biosynthesis: 8, 5
- Alanine and Aspartate Metabolism: 7, 22
- Inositol Phosphate Metabolism: 7, 14
- Pyruvate Metabolism: 7, 22
- alpha-Linolenic acid metabolism: 7, 22
- Glycolysis / Gluconeogenesis: 7, 5
- Purine metabolism: 7, 19
- Pyrimidine metabolism: 7, 21
- Propanoate Metabolism: 6, 34
- Starch and sucrose metabolism: 6, 10
- Tryptophan metabolism: 6, 14
- Sphingolipid metabolism: 6, 10
- Benzoate Metabolism: 5, 7
- Glutamate Metabolism: 5, 8
- Nitrogen Metabolism: 5, 19
- Teichoic Acid Biosynthesis: 5, 0
- Ether lipid metabolism: 5, 21
- Glycerophospholipid metabolism: 5, 17
- Tyrosine metabolism: 5, 1
- Glycerolipid metabolism: 5, 12
- Glycine, serine and threonine metabolism: 4, 5
- Porphyrin and chlorophyll metabolism: 4, 9
- Chlorocyclohexane and chlorobenzene degradation: 4, 1
- Glutathione metabolism: 4, 18
- Valine, leucine and isoleucine degradation: 4, 7
- Butanoate Metabolism: 3, 11
- Tropane, piperidine and pyridine alkaloid biosynthesis: 3, 3
- Glycosaminoglycan degradation: 3, 4
- Aminobenzoate degradation: 3, 6
- Chloroalkane and chloroalkene degradation: 3, 1
- Phenylalanine metabolism: 3, 9
- Carotenoid biosynthesis: 3, 1
- Thiamine metabolism: 3, 23
- Glyoxylate Metabolism: 2, 5
- Zeatin biosynthesis: 2, 2
- Atrazine degradation: 2, 1
- beta-Alanine metabolism: 2, 7
- Inositol phosphate metabolism: 2, 4
- Nitrotoluene degradation: 2, 2
- Biosynthesis of unsaturated fatty acids: 2, 1
- Steroid degradation: 2, 5
- Drug metabolism - other enzymes: 2, 1
- Benzoate degradation: 2, 2
- Streptomycin biosynthesis: 2, 3
- Fatty acid biosynthesis: 2, 1
- Limonene and pinene degradation: 2, 6
- Ubiquinone and other terpenoid-quinone biosynthesis: 1, 1
- Nicotinate and nicotinamide metabolism: 1, 48
- Sulfur metabolism: 1, 2
- Glycosphingolipid biosynthesis - globo series: 1, 4
- Arachidonic acid metabolism: 1, 15
- Arginine and proline metabolism: 1, 2
- Histidine metabolism: 1, 1
- Synthesis and degradation of ketone bodies: 1, 1
- Styrene degradation: 1, 2
- Linoleic acid metabolism: 1, 15
- Geraniol degradation: 1, 6
- Pyruvate metabolism: 1, 1
- Riboflavin metabolism: 1, 1
- Biosynthesis of 12-, 14- and 16-membered macrolides: 1, 16
- Ascorbate and aldarate metabolism: 1, 1
- Glycosphingolipid biosynthesis - ganglio series: 1, 1
- Fatty acid elongation: 1, 6
- Penicillin and cephalosporin biosynthesis: 1, 5
- Glyoxylate and dicarboxylate metabolism: 1, 1
- Methane metabolism: 1, 2
- Caffeine metabolism: 1, 1
- One carbon pool by folate: 1, 2
- Other types of O-glycan biosynthesis: 1, 1
- Isoquinoline alkaloid biosynthesis: 1, 1
- Drug metabolism - cytochrome P450: 1, 8

Biomass reaction S. coelicolor biomass objective function - with 75.7 GAM estimate: 0.003614 Triacylglycerol (triante-isoheptadecanoyl, ante-iso-C17:0) + 0.007428 Fe3+ + 0.002387 Heme A + 0.000149 1,2-diisotetradecanoyl-sn-glycerol 3-phosphate + 0.154187 Glycogen + 0.000863 1,2-diisohexadecanoyl-sn-glycerol 3-phosphate + 9.8e-05 cardiolipin (tetratetradecanoyl, n-C14:0) + 0.005849 [4Fe-4S] iron-sulfur cluster + 0.008253 magnesium + 0.005085 S-Adenosyl-L-methionine + 0.004126 Sulfate + 0.083227 UDP-N-acetyl-D-glucosamine + 0.004431 5-Methyltetrahydrofolate + 0.000169 phosphatidylinositol (diisopentadecanoyl, iso-C15:0) + 0.37332 L-Proline + 0.003778 phosphatidylethanolamine (diante-isopentadecanoyl, ante-iso-C15:0) + 0.000778 1,2-dihexadecanoyl-sn-glycerol 3-phosphate + 0.001068 Triacylglycerol (trihexadec-9-enoyl, n-C16:1) + 0.003306 Protoheme + 0.003536 glycerol teichoic acid (n=25), unlinked, unsubstituted + 0.00235 molybdopterin guanine dinucleotide + 0.0708 L-Lysine + 0.003933 Triacylglycerol (triante-isopentadecanoyl, ante-iso-C15:0) + 0.12059 L-Methionine + 0.001682 Triacylglycerol (triisoheptadecanoyl, iso-C17:0) + 0.000425 1,2-diisopentadecanoyl-sn-glycerol 3-phosphate + 0.002184 phosphatidylethanolamine (diisopentadecanoyl, iso-C15:0) + 0.166453 UDPgalactose + 0.21339 L-Serine + 0.000735 1,2-diante-isopentadecanoyl-sn-glycerol 3-phosphate + 0.004581 5,6,7,8-Tetrahydrofolate + 0.00416 Triacylglycerol (trihexadecanoyl, n-C16:0) + 0.001055 cardiolipin (ante-isotetrapentadecanoyl, ante-iso-C15:0) + 0.00097 cardiolipin (ante-isotetraheptadecanoyl, ante-iso-C17:0) + 2.4e-05 Co2+ + 8e-05 phosphatidylinositol (dihexadec-9enoyl, n-C16:1) + 0.000796 Triacylglycerol (triisotetradecanoyl, iso-C14:0) + 0.003472 phosphatidylethanolamine (diante-isoheptadecanoyl, ante-iso-C17:0) + 5.9e-05 phosphatidylinositol (diisotetradecanoyl, iso-C14:0) + 0.60978 L-Alanine + 0.001116 cardiolipin (tetrahexadecanoyl, n-C16:0) + 75.8105 ATP + 6.1e-05 cardiolipin (tetrapentadecanoyl, n-C15:0) + 0.000293 phosphatidylinositol (diante-isopentadecanoyl, ante-iso-C15:0) + 0.004433 phosphatidylethanolamine (diisohexadecanoyl, iso-C16:0) + 0.003066 Nicotinamide adenine dinucleotide + 0.18569 potassium + 0.000364 Triacylglycerol (tritetradecanoyl, n-C14:0) + 0.042326 dCTP + 0.016297 dGTP + 0.26691 L-Threonine + 0.22152 L-Valine + 0.001238 cardiolipin (isotetrahexadecanoyl, iso-C16:0) + 0.004614 Triacylglycerol (triisohexadecanoyl, iso-C16:0) + 0.000658 Mn2+ + 0.001286 Adenosylcobalamin + 0.000227 Triacylglycerol (tripentadecanoyl, n-C15:0) + 0.019494 1,5-Diaminopentane + 0.00274 Nicotinamide adenine dinucleotide phosphate - reduced + 6.8e-05 1,2-ditetradecanoyl-sn-glycerol 3-phosphate + 0.000349 phosphatidylethanolamine (ditetradecanoyl, n-C14:0) + 0.000676 1,2-diante-isoheptadecanoyl-sn-glycerol 3-phosphate + 0.002236 Siroheme + 0.18599 L-Aspartate + 0.012379 Ammonium + 0.13521 L-Phenylalanine + 0.000451 cardiolipin (isotetraheptadecanoyl, iso-C17:0) + 0.004952 Calcium + 0.004185 mycothiol (reduced) + 0.010787 lipoate (protein bound) + 0.001282 bis-molybdopterin guanine dinucleotide + 0.000764 phosphatidylethanolamine (diisotetradecanoyl, iso-C14:0) + 0.0002 1,2-dihexadec-9-enoyl-sn-glycerol 3-phosphate + 0.000125 phosphatidylinositol (diisoheptadecanoyl, iso-C17:0) + 0.17554 UTP + 0.03275 L-Tryptophan + 2.7e-05 phosphatidylinositol (ditetradecanoyl, n-C14:0) + 0.18343 L-Asparagine + 0.011698 [2Fe-2S] iron-sulfur cluster + 0.24831 L-Isoleucine + 0.000307 nickel + 0.00061 cardiolipin (isotetrapentadecanoyl, iso-C15:0) + 0.022527 Putrescine + 0.030136 two disacharide linked murein units, tetrapeptide corsslinked tetrapeptide (A2pm->D-ala) (middle of chain) + 0.003536 glycerol teichoic acid (n=25), unlinked, glucose substituted + 0.002198 Undecaprenyl diphosphate + 7e-06 Molybdate + 0.08069 L-Cysteine + 0.000218 phosphatidylethanolamine (dipentadecanoyl, n-C15:0) + 0.013699 Spermidine + 0.00446 5,10-Methylenetetrahydrofolate + 0.005397 Riboflavin + 0.000213 cardiolipin (isotetratetradecanoyl, iso-C14:0) + 0.00031 phosphatidylinositol (dihexadecanoyl, n-C16:0) + 0.00481 Thiamine diphosphate + 0.001616 phosphatidylethanolamine (diisoheptadecanoyl, iso-C17:0) + 0.004309 10-Formyltetrahydrofolate + 71.6244 H2O + 0.001026 phosphatidylethanolamine (dihexadec-9enoyl, n-C16:1) + 0.003536 glycerol teichoic acid (n=25), unlinked, D-ala substituted + 0.000674 Cu2+ + 0.02984 two linked disacharide tetrapeptide murein units (uncrosslinked, middle of chain) + 0.06539 L-Tyrosine + 0.008287 Pyridoxal 5'-phosphate + 0.003997 phosphatidylethanolamine (dihexadecanoyl, n-C16:0) + 0.000324 Zinc + 0.000269 phosphatidylinositol (diante-isoheptadecanoyl, ante-iso-C17:0) + 0.016297 dATP + 0.087643 Trehalose + 0.000287 cardiolipin (tetrahexadec-9-enoyl, n-C16:1) + 0.00266 Coenzyme A + 0.1418 L-Glutamine + 0.002592 Flavin adenine dinucleotide oxidized + 0.07991 L-Histidine + 0.000314 1,2-diisoheptadecanoyl-sn-glycerol 3-phosphate + 0.10035 GTP + 0.000344 phosphatidylinositol (diisohexadecanoyl, iso-C16:0) + 0.009842 Spermine + 0.042326 dTTP + 0.003062 Nicotinamide adenine dinucleotide - reduced + 0.008349 Biotin + 0.002744 Nicotinamide adenine dinucleotide phosphate + 0.55317 Glycine + 0.10195 L-Arginine + 0.002427 Heme O + 0.002273 Triacylglycerol (triisopentadecanoyl, iso-C15:0) + 0.13226 CTP + 4.2e-05 1,2-dipentadecanoyl-sn-glycerol 3-phosphate + 0.13981 L-Leucine + 0.25085 L-Glutamate + 1.7e-05 phosphatidylinositol (dipentadecanoyl, n-C15:0) + 0.006388 Fe2+ + 0.004952 Chloride + 0.00258 Menaquinol 9 => 76.5855 H+ + 75.7 ADP + 75.7 Phosphate + 0.635847 Diphosphate + 0.24968 UDP